Cardiolipin Biosynthesis CL(i-15:0/18:2(9Z,11Z)/i-22:0/a-25:0) (SMP0703269)

Organism: Rattus norvegicus
Category: Metabolite Pathway / Metabolic
Propagated by homology from SMP0242470

Summary
Cardiolipin (CL) is an important component of the inner mitochondrial membrane where it constitutes about 20% of the total lipid composition. It is essential for the optimal function of numerous enzymes that are involved in mitochondrial energy metabolism (Wikipedia). Cardiolipin biosynthesis occurs mainly in the mitochondria, but there also exists an alternative synthesis route for CDP-diacylglycerol that takes place in the endoplasmic reticulum. This second route may supplement this pathway. All membrane-localized enzymes are coloured dark green in the image. First, dihydroxyacetone phosphate (or glycerone phosphate) from glycolysis is used by the cytosolic enzyme glycerol-3-phosphate dehydrogenase [NAD(+)] to synthesize sn-glycerol 3-phosphate. Second, the mitochondrial outer membrane enzyme glycerol-3-phosphate acyltransferase esterifies an acyl-group to the sn-1 position of sn-glycerol 3-phosphate to form 1-acyl-sn-glycerol 3-phosphate (lysophosphatidic acid or LPA). Third, the enzyme 1-acyl-sn-glycerol-3-phosphate acyltransferase converts LPA into phosphatidic acid (PA or 1,2-diacyl-sn-glycerol 3-phosphate) by esterifying an acyl-group to the sn-2 position of the glycerol backbone. PA is then transferred to the inner mitochondrial membrane to continue cardiolipin synthesis. Fourth, magnesium-dependent phosphatidate cytidylyltransferase catalyzes the conversion of PA into CDP-diacylglycerol. Fifth, CDP-diacylglycerol--glycerol-3-phosphate 3-phosphatidyltransferase synthesizes phosphatidylglycerophosphate (PGP). Sixth, phosphatidylglycerophosphatase and protein-tyrosine phosphatase dephosphorylates PGP to form phosphatidylglycerol (PG). Last, cardiolipin synthase catalyzes the synthesis of cardiolipin by transferring a phosphatidyl group from a second CDP-diacylglycerol to PG. It requires a divalent metal cation cofactor.

References
PMID 15057822, PMID 22673903, PMID 15489334, PMID 15632090